One subsystem of Generated by homology with MetaCyc database (JunGeng/Microbiota-D3), a genome-scale metabolic model of Fusobacterium mortiferum ATCC 9817: 7 reactions and 10 genes.

reaction | equation | compartment | EC | gene rule | PMID
carbonic anhydrase;carbonate dehydratase;beta-carbonic anhydrase | hydrogencarbonate + H+ <-> CO2 + H2O | system | 4.2.1.1 | C4N19_RS08335 | 2433278
2,3-bisphosphoglycerate-independent phosphoglycerate mutase;2,3-bisphosphoglycerate-dependent phosphoglycerate mutase;cofactor-independent phosphoglycerate mutase | 2-phospho-D-glycerate <-> 3-phospho-D-glycerate | system | 5.4.2.12 | WP_040493540.1 | -
enolase;phosphoglycerate enolase;phosphopyruvate hydratase | 2-phospho-D-glycerate <-> phosphoenolpyruvate + H2O | system | 4.2.1.11 | eno | -
pyruvate kinase | ADP + phosphoenolpyruvate + H+ -> ATP + pyruvate | system | 2.7.1.40 | pykF | -
pyruvate synthase;pyruvate:ferredoxin oxidoreductase;pyruvate ferredoxin oxidoreductase;pyruvate-ferredoxin oxidoreductase | CoA + 2 Oxidized-ferredoxins + pyruvate <-> acetyl-CoA + CO2 + H+ + 2 Reduced-ferredoxins | system | 1.2.7.1 | C4N19_RS06780 or porA or C4N19_RS06795 or nifJ | -
triose phosphate isomerase;D-glyceraldehyde-3-phosphate aldose-ketose-isomerase;triosephosphate isomerase;triose-phosphate isomerase | D-glyceraldehyde 3-phosphate <-> glycerone phosphate | system | 5.3.1.1 | tpiA | -
phosphohexose isomerase;phosphoglucose isomerase;glucose-6-phosphate isomerase;Glucose-6-phosphate isomerase;glucose 6-phosphate isomerase | D-glucose-6-phosphate <-> beta-D-fructofuranose 6-phosphate | system | 5.3.1.9 | C4N19_RS02785 | -

Genes: C4N19_RS08335, WP_040493540.1, C4N19_RS06780, porA, C4N19_RS06795, nifJ, eno, tpiA, C4N19_RS02785, pykF

Subsystem: gluconeogenesis II (Methanobacterium thermoautotrophicum)